# Microbial metabolism in diverse environments - Pseudomonas kermanshahensis (part 2 of 3)
KEGG pathway pkm01120
Organism: Pseudomonas kermanshahensis (Prokaryotes > Bacteria > other Gammaproteobacteria > Pseudomonas)
Projected from a reference pathway through KEGG orthologs, so not all of it need apply to this organism.
Only part of this genome's gene assignments is listed here.

[Lysine degradation, bacteria, L-lysine => D-lysine => succinate (module M00960, partly present)]
Step 8: L-2-Aminoadipate <=> 2-Oxoadipate. L-2-Aminoadipate + 2-Oxoglutarate <=> 2-Oxoadipate + L-Glutamate (R01939, EC 2.6.1.39). Catalysed by 2-aminoadipate transaminase: PZ739_19095.
Step 9: 2-Oxoadipate <=> (R)-2-Hydroxyglutarate. 2-Oxoadipate + Oxygen <=> (R)-2-Hydroxyglutarate + CO2 (R13011, EC 1.13.11.93). Catalysed by 2-oxoadipate dioxygenase/decarboxylase: PZ739_27080.
Step 10: (R)-2-Hydroxyglutarate <=> 2-Oxoglutarate. Reaction R13036.
Step 11: 2-Oxoglutarate <=> Succinate. Reaction R12216 (glaH), as in step 5 of module M00957.

[Ectoine biosynthesis, aspartate => ectoine (module M00033, partly present)]
Step 1: L-Aspartate <=> 4-Phospho-L-aspartate. ATP + L-Aspartate <=> ADP + 4-Phospho-L-aspartate (R00480, EC 2.7.2.4). Catalysed by aspartate kinase: PZ739_20645.
Step 2: 4-Phospho-L-aspartate <=> L-Aspartate 4-semialdehyde. L-Aspartate 4-semialdehyde + Orthophosphate + NADP+ <=> 4-Phospho-L-aspartate + NADPH + H+ (R02291, EC 1.2.1.11). Catalysed by aspartate-semialdehyde dehydrogenase: asd (PZ739_07655).
Step 3: L-Aspartate 4-semialdehyde <=> L-2,4-Diaminobutanoate. L-Glutamate + L-Aspartate 4-semialdehyde <=> 2-Oxoglutarate + L-2,4-Diaminobutanoate (R06977, EC 2.6.1.76). Catalysed by diaminobutyrate-2-oxoglutarate transaminase: PZ739_19680.
Step 4: L-2,4-Diaminobutanoate <=> N(gamma)-Acetyldiaminobutyrate. Reaction R06978.
Step 5: N(gamma)-Acetyldiaminobutyrate <=> Ectoine. Reaction R06979.

[Dimethylsulfoniopropionate (DMSP) degradation, demethylation pathway, DMSP => methanethiol (module M00990, partly present)]
Step 1: S,S-Dimethyl-beta-propiothetin <=> 3-(Methylthio)propanoate. Reaction R10333.
Step 2: 3-(Methylthio)propanoate <=> 3-(Methylthio)propanoyl-CoA. ATP + 3-(Methylthio)propanoate + CoA <=> AMP + Diphosphate + 3-(Methylthio)propanoyl-CoA (R10820, EC 6.2.1.44). Catalysed by 3-(methylthio)propionyl---CoA ligase: PZ739_15685.
Step 3: 3-(Methylthio)propanoyl-CoA <=> 3-(Methylthio)acryloyl-CoA. 3-(Methylthio)propanoyl-CoA + Acceptor <=> 3-(Methylthio)acryloyl-CoA + Reduced acceptor (R11130, EC 1.3.99.41). Catalysed by 3-(methylsulfanyl)propanoyl-CoA dehydrogenase: PZ739_01900, PZ739_01910, PZ739_11220, PZ739_15690.
Step 4: 3-(Methylthio)acryloyl-CoA <=> Methanethiol + Acetaldehyde. Reaction R10936.

[Further reactions]
- Acetyl-CoA <=> Malonyl-CoA. ATP + Acetyl-CoA + HCO3- <=> ADP + Orthophosphate + Malonyl-CoA (R00742, EC 6.4.1.2). Catalysed by acetyl-CoA carboxylase, biotin carboxylase subunit: accC (PZ739_02900); acetyl-CoA carboxylase carboxyl transferase subunit alpha: PZ739_05740; acetyl-CoA carboxylase carboxyl transferase subunit beta: accD (PZ739_07685); acetyl-CoA carboxylase biotin carboxyl carrier protein: accB (PZ739_02905).
- 3-Hydroxypropionyl-CoA <=> Propenoyl-CoA. 3-Hydroxypropionyl-CoA <=> Propenoyl-CoA + H2O (R03045, EC 4.2.1.17). Catalysed by enoyl-CoA hydratase: PZ739_08665, PZ739_11595, PZ739_14300; 3-hydroxyacyl-CoA dehydrogenase / enoyl-CoA hydratase / 3-hydroxybutyryl-CoA epimerase / enoyl-CoA isomerase: fadB.
- 2-Hydroxy-cis-hex-2,4-dienoate <=> 4-Hydroxy-2-oxohexanoic acid. 2-Hydroxy-cis-hex-2,4-dienoate + H2O <=> 4-Hydroxy-2-oxohexanoic acid (R05864, EC 4.2.1.132). Catalysed by 2-oxopent-4-enoate/cis-2-oxohex-4-enoate hydratase: PZ739_11545.
- 4-Hydroxy-2-oxohexanoic acid <=> Pyruvate + Propanal. Propanal + Pyruvate <=> 4-Hydroxy-2-oxohexanoic acid (R05298, EC 4.1.3.43). Catalysed by 4-hydroxy-2-oxovalerate/4-hydroxy-2-oxohexanoate aldolase: dmpG.
- Propanal <=> Propanoyl-CoA. Propanal + NAD+ + CoA <=> Propanoyl-CoA + NADH + H+ (R09097, EC 1.2.1.87). Catalysed by acetaldehyde/propanal dehydrogenase: PZ739_11540.
- Oxaloacetate + Acetyl-CoA <=> Citrate. Citrate + CoA <=> Acetyl-CoA + H2O + Oxaloacetate (R00351, EC 2.3.3.1, 2.3.3.5). Catalysed by citrate synthase: gltA (PZ739_19560); 2-methylcitrate synthase: prpC.
- Isocitrate <=> Oxalosuccinate. Isocitrate + NADP+ <=> Oxalosuccinate + NADPH + H+ (R01899, EC 1.1.1.42). Catalysed by isocitrate dehydrogenase: icd, PZ739_18755.
- Oxalosuccinate <=> 2-Oxoglutarate. Oxalosuccinate <=> 2-Oxoglutarate + CO2 (R00268, EC 1.1.1.42). Catalysed by isocitrate dehydrogenase: icd, PZ739_18755.
- 2-Oxoglutarate <=> L-Glutamate. L-Glutamate + NADP+ + H2O <=> 2-Oxoglutarate + Ammonia + NADPH + H+ (R00248, EC 1.4.1.13, 1.4.1.4). Catalysed by glutamate dehydrogenase (NADP+): gdhA (PZ739_03405); glutamate synthase (NADPH) large chain: gltB (PZ739_26130); glutamate synthase (NADPH) small chain: PZ739_26125.
- Acetyl phosphate <=> Acetyl-CoA. Acetyl-CoA + Orthophosphate <=> CoA + Acetyl phosphate (R00230, EC 2.3.1.8). Catalysed by phosphate acetyltransferase: pta (PZ739_03935).
- Acetate <=> Acetyl-CoA. ATP + Acetate + CoA <=> AMP + Diphosphate + Acetyl-CoA (R00235, EC 6.2.1.1). Catalysed by acetyl-CoA synthetase: PZ739_08645, acs (PZ739_20730), acs (PZ739_24195).
- 10-Formyltetrahydrofolate <=> 5,10-Methenyltetrahydrofolate. 5,10-Methenyltetrahydrofolate + H2O <=> 10-Formyltetrahydrofolate + H+ (R01655, EC 3.5.4.9). Catalysed by methylenetetrahydrofolate dehydrogenase (NADP+) / methenyltetrahydrofolate cyclohydrolase: folD (PZ739_08965), folD (PZ739_17425).
- 5,10-Methenyltetrahydrofolate <=> 5,10-Methylenetetrahydrofolate. 5,10-Methylenetetrahydrofolate + NADP+ <=> 5,10-Methenyltetrahydrofolate + NADPH (R01220, EC 1.5.1.5). Catalysed by methylenetetrahydrofolate dehydrogenase (NADP+) / methenyltetrahydrofolate cyclohydrolase: folD.
- 5,10-Methylenetetrahydrofolate <=> 5-Methyltetrahydrofolate. 5-Methyltetrahydrofolate + NAD+ <=> 5,10-Methylenetetrahydrofolate + NADH + H+ (R07168, EC 1.5.1.54). Catalysed by methylenetetrahydrofolate reductase (NADH): PZ739_23805, metF (PZ739_25575).
- 5-Aminopentanal <=> 5-Aminopentanoate. 5-Aminopentanal + NAD+ + H2O <=> 5-Aminopentanoate + NADH + H+ (R12215, EC 1.2.1.19). Catalysed by aminobutyraldehyde dehydrogenase: PZ739_05400.
- (2R)-3-Sulfolactate <=> 3-Sulfopyruvate. (2R)-3-Sulfolactate + NAD+ <=> 3-Sulfopyruvate + NADH + H+ (R07136, EC 1.1.1.37). Catalysed by malate dehydrogenase: PZ739_03345.
- 3-Oxopropanoate <=> Acetyl-CoA. 3-Oxopropanoate + CoA + NAD+ <=> Acetyl-CoA + CO2 + NADH + H+ (R00705, EC 1.2.1.18, 1.2.1.27). Catalysed by malonate-semialdehyde dehydrogenase (acetylating) / methylmalonate-semialdehyde dehydrogenase: PZ739_03105, PZ739_23990.
- 3-Oxopropanoate <=> Acetyl-CoA. 3-Oxopropanoate + CoA + NADP+ <=> Acetyl-CoA + CO2 + NADPH + H+ (R00706, EC 1.2.1.18). Catalysed by malonate-semialdehyde dehydrogenase (acetylating) / methylmalonate-semialdehyde dehydrogenase: PZ739_03105, PZ739_23990.
- Oxaloacetate <=> Phosphoenolpyruvate. ATP + Oxaloacetate <=> ADP + Phosphoenolpyruvate + CO2 (R00341, EC 4.1.1.49). Catalysed by phosphoenolpyruvate carboxykinase (ATP): PZ739_01235.
- (S)-Malate <=> Pyruvate + CO2. (S)-Malate + NADP+ <=> Pyruvate + CO2 + NADPH + H+ (R00216, EC 1.1.1.40). Catalysed by malate dehydrogenase (oxaloacetate-decarboxylating)(NADP+): PZ739_26175.
- Nitrite <=> Ammonia. Ammonia + 3 NAD+ + 2 H2O <=> Nitrite + 3 NADH + 3 H+ (R00787, EC 1.7.1.15). Catalysed by nitrite reductase (NADH) large subunit: nirB (PZ739_06440); nitrite reductase (NADH) small subunit: nirD (PZ739_06445).
- Thiosulfate <=> Tetrathionate. 2 Thiosulfate + 2 Ferricytochrome c <=> Tetrathionate + 2 Ferrocytochrome c (R00029, EC 1.8.2.2). Catalysed by thiosulfate dehydrogenase: PZ739_18105.
- Acetaldehyde <=> Acetate. Acetaldehyde + NAD+ + H2O <=> Acetate + NADH + H+ (R00710, EC 1.2.1.3). Catalysed by aldehyde dehydrogenase (NAD+): PZ739_14405, PZ739_27650.
- Acetate <=> Acetyl-CoA. ATP + Acetate + CoA <=> ADP + Acetyl-CoA + Orthophosphate (R00229, EC 6.2.1.13). Catalysed by acetate---CoA ligase (ADP-forming): PZ739_16630.
- Acetaldehyde <=> Acetate. Acetaldehyde + NADP+ + H2O <=> Acetate + NADPH + H+ (R00711, EC 1.2.1.-). Catalysed by aldehyde dehydrogenase: PZ739_02840, PZ739_11945.
- Glycolaldehyde <=> Glycolate. Glycolaldehyde + NAD+ + H2O <=> Glycolate + NADH + H+ (R01333, EC 1.2.1.21). Catalysed by lactaldehyde dehydrogenase / glycolaldehyde dehydrogenase: aldA (PZ739_13825).
- Glycolate <=> Glyoxylate. Glycolate + NADP+ <=> Glyoxylate + NADPH + H+ (R00465, EC 1.1.1.79). Catalysed by glyoxylate/hydroxypyruvate/2-ketogluconate reductase: PZ739_23575; glyoxylate/hydroxypyruvate reductase: PZ739_10505.
- Glycolate <=> Glyoxylate. Glycolate + Oxygen <=> Glyoxylate + Hydrogen peroxide (R00475, EC 1.1.3.15). Catalysed by glycolate dehydrogenase FAD-linked subunit: glcD (PZ739_10840); glycolate dehydrogenase FAD-binding subunit: glcE (PZ739_10835); glycolate dehydrogenase iron-sulfur subunit: glcF (PZ739_10830).
- Glycolate <=> Glyoxylate. Glycolate + Acceptor <=> Glyoxylate + Reduced acceptor (R00476, EC 1.1.99.14). Catalysed by glycolate dehydrogenase FAD-linked subunit: glcD; glycolate dehydrogenase FAD-binding subunit: glcE; glycolate dehydrogenase iron-sulfur subunit: glcF.
- Glycolate <=> Glyoxylate. Glycolate + NAD+ <=> Glyoxylate + NADH + H+ (R00717, EC 1.1.1.29). Catalysed by glycerate dehydrogenase: PZ739_03880, PZ739_10855, PZ739_14365.
- Succinate + 2-Hydroxy-2,4-pentadienoate <=> 2-Hydroxy-6-oxonona-2,4-diene-1,9-dioate. 2-Hydroxy-2,4-pentadienoate + Succinate <=> 2-Hydroxy-6-oxonona-2,4-diene-1,9-dioate + H2O (R02603, EC 3.7.1.14). Catalysed by 2-hydroxy-6-oxonona-2,4-dienedioate hydrolase: PZ739_18255.
- Succinate <=> Succinyl-CoA. Succinyl-CoA + Acetate <=> Acetyl-CoA + Succinate (R10343, EC 2.8.3.18). Catalysed by succinyl-CoA:acetate CoA-transferase: PZ739_00650.
- Fumarate + Acetoacetate <=> 4-Fumarylacetoacetate. Acetoacetate + Fumarate <=> 4-Fumarylacetoacetate + H2O (R01364, EC 3.7.1.2). Catalysed by fumarylacetoacetase: fahA (PZ739_23675).
- (S)-Malate <=> Glyoxylate. (S)-Malate + CoA <=> Acetyl-CoA + H2O + Glyoxylate (R00472, EC 2.3.3.9). Catalysed by malate synthase: PZ739_01830.
- Pyruvate <=> Phosphoenolpyruvate. ATP + Pyruvate <=> ADP + Phosphoenolpyruvate (R00200, EC 2.7.1.40). Catalysed by pyruvate kinase: pyk (PZ739_20070), pyk (PZ739_22900).
- Phosphonoacetaldehyde <=> Acetaldehyde. Phosphonoacetaldehyde + H2O <=> Acetaldehyde + Orthophosphate (R00747, EC 3.11.1.1). Catalysed by phosphonoacetaldehyde hydrolase: PZ739_08615.
- Pyruvate <=> Acetyl-CoA. Pyruvate + CoA + NAD+ <=> Acetyl-CoA + CO2 + NADH + H+ (R00209, EC 1.2.1.104). Catalysed by pyruvate dehydrogenase E1 component: aceE (PZ739_01740); dihydrolipoyl dehydrogenase: lpdA (PZ739_19525), lpdA (PZ739_20560), lpdA (PZ739_27620); pyruvate dehydrogenase E2 component (dihydrolipoyllysine-residue acetyltransferase): aceF (PZ739_01735), PZ739_02875.
- Pyruvate + Succinate semialdehyde <=> 2,4-Dihydroxyhept-2-enedioate. Succinate semialdehyde + Pyruvate <=> 2,4-Dihydroxyhept-2-enedioate (R01647, EC 4.1.2.52). Catalysed by 4-hydroxy-2-oxoheptanedioate aldolase: hpaI (PZ739_17765), PZ739_17935.
- Succinate semialdehyde <=> Succinate. Succinate semialdehyde + NAD+ + H2O <=> Succinate + NADH + H+ (R00713, EC 1.2.1.16, 1.2.1.24). Catalysed by succinate-semialdehyde dehydrogenase / glutarate-semialdehyde dehydrogenase: gabD, PZ739_10615, PZ739_10650, PZ739_10975; succinate-semialdehyde dehydrogenase: PZ739_13630.
- Succinate semialdehyde <=> Succinate. Succinate semialdehyde + NADP+ + H2O <=> Succinate + NADPH + H+ (R00714, EC 1.2.1.16, 1.2.1.79). Catalysed by succinate-semialdehyde dehydrogenase / glutarate-semialdehyde dehydrogenase: gabD, PZ739_10615, PZ739_10650, PZ739_10975; succinate-semialdehyde dehydrogenase: PZ739_13630.
- (S)-3-Hydroxybutanoyl-CoA <=> Acetoacetyl-CoA. (S)-3-Hydroxybutanoyl-CoA + NADP+ <=> Acetoacetyl-CoA + NADPH + H+ (R01976, EC 1.1.1.157). Catalysed by 3-hydroxybutyryl-CoA dehydrogenase: PZ739_10195, paaC.
- 4-Methylcatechol <=> 3-Methyl-cis,cis-hexadienedioate. 4-Methylcatechol + Oxygen <=> 3-Methyl-cis,cis-hexadienedioate (R05299, EC 1.13.11.1). Catalysed by catechol 1,2-dioxygenase: catA.
- 3-Methyl-cis,cis-hexadienedioate <=> 3-Methylmuconolactone (R09229, EC 5.5.1.1). Catalysed by muconate cycloisomerase: PZ739_16535.
- L-Glutamate <=> L-Glutamine. 2 L-Glutamate + NADP+ <=> L-Glutamine + 2-Oxoglutarate + NADPH + H+ (R00114, EC 1.4.1.13). Catalysed by glutamate synthase (NADPH) large chain: gltB; glutamate synthase (NADPH) small chain: PZ739_26125.
- L-Glutamate <=> 2-Oxoglutarate. L-Glutamate + NAD+ + H2O <=> 2-Oxoglutarate + Ammonia + NADH + H+ (R00243, EC 1.4.1.2). Catalysed by glutamate dehydrogenase: PZ739_07945.
- 2-Oxoglutarate <=> Succinyl-CoA. 2-Oxoglutarate + CoA + NAD+ <=> Succinyl-CoA + CO2 + NADH + H+ (R08549, EC 1.2.1.105). Catalysed by 2-oxoglutarate dehydrogenase E1 component: PZ739_19535; dihydrolipoyl dehydrogenase: lpdA; 2-oxoglutarate dehydrogenase E2 component (dihydrolipoamide succinyltransferase): odhB (PZ739_19530).
- 4-Aminobutanoate <=> Succinate semialdehyde. 4-Aminobutanoate + 2-Oxoglutarate <=> Succinate semialdehyde + L-Glutamate (R01648, EC 2.6.1.19). Catalysed by 4-aminobutyrate aminotransferase / (S)-3-amino-2-methylpropionate transaminase / 5-aminovalerate transaminase: gabT; 5-aminovalerate/4-aminobutyrate aminotransferase: gabT.
- L-Glutamate <=> L-Glutamyl-tRNA(Glu). tRNA(Glu) + L-Glutamate + ATP <=> L-Glutamyl-tRNA(Glu) + Diphosphate + AMP (R05578, EC 6.1.1.17). Catalysed by glutamyl-tRNA synthetase: gltX (PZ739_07565).
- L-Glutamyl-tRNA(Glu) <=> (S)-4-Amino-5-oxopentanoate. L-Glutamyl-tRNA(Glu) + NADPH + H+ <=> (S)-4-Amino-5-oxopentanoate + tRNA(Glu) + NADP+ (R04109, EC 1.2.1.70). Catalysed by glutamyl-tRNA reductase: hemA (PZ739_03730).
- (S)-4-Amino-5-oxopentanoate <=> 5-Aminolevulinate. 5-Aminolevulinate <=> (S)-4-Amino-5-oxopentanoate (R02272, EC 5.4.3.8). Catalysed by glutamate-1-semialdehyde 2,1-aminomutase: hemL (PZ739_24630).
- 5-Aminolevulinate <=> Porphobilinogen. 2 5-Aminolevulinate <=> Porphobilinogen + 2 H2O (R00036, EC 4.2.1.24). Catalysed by porphobilinogen synthase: hemB (PZ739_15420).
- Porphobilinogen <=> Hydroxymethylbilane. 4 Porphobilinogen + H2O <=> Hydroxymethylbilane + 4 Ammonia (R00084, EC 2.5.1.61). Catalysed by hydroxymethylbilane synthase: hemC (PZ739_00880).
- Hydroxymethylbilane <=> Uroporphyrinogen III. Hydroxymethylbilane <=> Uroporphyrinogen III + H2O (R03165, EC 4.2.1.75). Catalysed by uroporphyrinogen-III synthase: PZ739_00885.
- Uroporphyrinogen III <=> Precorrin 2. 2 S-Adenosyl-L-methionine + Uroporphyrinogen III <=> 2 S-Adenosyl-L-homocysteine + Precorrin 2 (R03194, EC 2.1.1.107). Catalysed by uroporphyrin-III C-methyltransferase / precorrin-2 dehydrogenase / sirohydrochlorin ferrochelatase: cysG (PZ739_18690); uroporphyrin-III C-methyltransferase: cobA (PZ739_07995); uroporphyrin-III C-methyltransferase: PZ739_00890.
- Precorrin 2 <=> Sirohydrochlorin. Precorrin 2 + NAD+ <=> Sirohydrochlorin + NADH + H+ (R03947, EC 1.3.1.76). Catalysed by uroporphyrin-III C-methyltransferase / precorrin-2 dehydrogenase / sirohydrochlorin ferrochelatase: cysG.
- Isocitrate <=> Glyoxylate. Isocitrate <=> Succinate + Glyoxylate (R00479, EC 4.1.3.1). Catalysed by isocitrate/methylisocitrate lyase: aceA.
- 3-Phospho-D-glycerate <=> 3-Phosphonooxypyruvate. 3-Phospho-D-glycerate + NAD+ <=> 3-Phosphonooxypyruvate + NADH + H+ (R01513, EC 1.1.1.95). Catalysed by D-3-phosphoglycerate dehydrogenase / 2-oxoglutarate reductase: serA (PZ739_26535).
- D-Glyceraldehyde 3-phosphate <=> 3-Phospho-D-glycerate. D-Glyceraldehyde 3-phosphate + NADP+ + H2O <=> 3-Phospho-D-glycerate + NADPH + H+ (R01058, EC 1.2.1.9). Catalysed by glyceraldehyde-3-phosphate dehydrogenase (NADP+): PZ739_13460.
- D-Ribose 5-phosphate <=> 5-Phospho-alpha-D-ribose 1-diphosphate. ATP + D-Ribose 5-phosphate <=> AMP + 5-Phospho-alpha-D-ribose 1-diphosphate (R01049, EC 2.7.6.1). Catalysed by ribose-phosphate pyrophosphokinase: PZ739_03705.
- N6-Hydroxy-L-lysine <=> N6-Acetyl-N6-hydroxy-L-lysine. Acetyl-CoA + N6-Hydroxy-L-lysine <=> CoA + N6-Acetyl-N6-hydroxy-L-lysine (R03168, EC 2.3.1.102). Catalysed by acetyl CoA:N6-hydroxylysine acetyl transferase: PZ739_19745.
- L-Serine <=> O-Acetyl-L-serine. L-Serine + Acetyl-CoA <=> O-Acetyl-L-serine + CoA (R00586, EC 2.3.1.30). Catalysed by serine O-acetyltransferase: PZ739_01110, cysE (PZ739_04325), PZ739_13545.
- Hydrogen sulfide + O-Acetyl-L-serine <=> Acetate + L-Cysteine. O-Acetyl-L-serine + Hydrogen sulfide <=> L-Cysteine + Acetate (R00897, EC 2.5.1.47). Catalysed by cysteine synthase: cysK (PZ739_21215).
- L-Serine <=> 5,10-Methylenetetrahydromethanopterin. L-Serine + 5,6,7,8-Tetrahydromethanopterin <=> 5,10-Methylenetetrahydromethanopterin + Glycine + H2O (R09099, EC 2.1.2.1). Catalysed by glycine hydroxymethyltransferase: PZ739_01640, PZ739_03385, PZ739_16740.
- 2-Phospho-D-glycerate <=> 3-Phospho-D-glycerate (R01518, EC 5.4.2.12). Catalysed by 2,3-bisphosphoglycerate-independent phosphoglycerate mutase: gpmI (PZ739_25975).
- 6-Phospho-D-gluconate <=> 6-Phospho-2-dehydro-D-gluconate. 6-Phospho-D-gluconate + NAD+ <=> 6-Phospho-2-dehydro-D-gluconate + NADH + H+ (R02032, EC 1.1.1.43). Catalysed by phosphogluconate 2-dehydrogenase: PZ739_14625.
- 6-Phospho-D-gluconate <=> 6-Phospho-2-dehydro-D-gluconate. 6-Phospho-D-gluconate + NADP+ <=> 6-Phospho-2-dehydro-D-gluconate + NADPH + H+ (R02034, EC 1.1.1.43). Catalysed by phosphogluconate 2-dehydrogenase: PZ739_14625.
- alpha-D-Glucose 6-phosphate <=> beta-D-Fructose 6-phosphate (R02740, EC 5.3.1.9). Catalysed by glucose-6-phosphate isomerase: pgi.
- Toluate <=> cis-1,2-Dihydroxy-4-methylcyclohexa-3,5-diene-1-carboxylate. Toluate + Oxygen + NADPH + H+ <=> cis-1,2-Dihydroxy-4-methylcyclohexa-3,5-diene-1-carboxylate + NADP+ (R05291, EC 1.14.12.-). Catalysed by benzoate/toluate 1,2-dioxygenase subunit alpha: benA; benzoate/toluate 1,2-dioxygenase subunit beta: benB; benzoate/toluate 1,2-dioxygenase reductase component: benC.
- cis-1,2-Dihydroxy-4-methylcyclohexa-3,5-diene-1-carboxylate <=> 4-Methylcatechol. cis-1,2-Dihydroxy-4-methylcyclohexa-3,5-diene-1-carboxylate + NADP+ <=> 4-Methylcatechol + CO2 + NADPH + H+ (R05293, EC 1.3.1.67). Catalysed by dihydroxycyclohexadiene carboxylate dehydrogenase: PZ739_13785.
- Homogentisate <=> 4-Maleylacetoacetate. Homogentisate + Oxygen <=> 4-Maleylacetoacetate (R02519, EC 1.13.11.5). Catalysed by homogentisate 1,2-dioxygenase: hmgA (PZ739_23680).
- 4-Maleylacetoacetate <=> 4-Fumarylacetoacetate (R03181, EC 5.2.1.2). Catalysed by maleylacetoacetate isomerase: maiA (PZ739_23670).
- 3-Fumarylpyruvate <=> Fumarate + Pyruvate. 3-Fumarylpyruvate + H2O <=> Fumarate + Pyruvate (R01085, EC 3.7.1.20). Catalysed by fumarylpyruvate hydrolase: PZ739_06460.
- 4-Hydroxybenzoate <=> Phenol. 4-Hydroxybenzoate <=> Phenol + CO2 (R01238, EC 4.1.1.61). Catalysed by flavin prenyltransferase: ubiX (PZ739_02855).
- 3,4-Dihydroxybenzoate <=> 3-Carboxy-cis,cis-muconate. 3,4-Dihydroxybenzoate + Oxygen <=> 3-Carboxy-cis,cis-muconate (R01631, EC 1.13.11.3). Catalysed by protocatechuate 3,4-dioxygenase, alpha subunit: pcaG (PZ739_23890); protocatechuate 3,4-dioxygenase, beta subunit: pcaH (PZ739_23895).
- Formate <=> CO2. Formate + NAD+ <=> H+ + CO2 + NADH (R00519, EC 1.17.1.9). Catalysed by formate dehydrogenase major subunit: fdnG (PZ739_02565), fdhF (PZ739_08505), fdnG (PZ739_13370); formate dehydrogenase iron-sulfur subunit: fdxH (PZ739_02570), PZ739_08500, fdxH (PZ739_13375); formate dehydrogenase subunit delta: PZ739_08510; formate dehydrogenase subunit gamma: PZ739_02575, PZ739_08495, PZ739_13380.
- 4-Hydroxybenzoate <=> 3,4-Dihydroxybenzoate. 4-Hydroxybenzoate + Oxygen + NADPH + H+ <=> 3,4-Dihydroxybenzoate + NADP+ + H2O (R01298, EC 1.14.13.2). Catalysed by p-hydroxybenzoate 3-monooxygenase: pobA (PZ739_15600), pobA (PZ739_27655).
- 4-Hydroxybenzoate <=> 4-Hydroxybenzoyl-CoA. 4-Hydroxybenzoyl-CoA + H2O <=> 4-Hydroxybenzoate + CoA (R01301, EC 3.1.2.23). Catalysed by 4-hydroxybenzoyl-CoA thioesterase: ybgC (PZ739_21610).
- Benzoate <=> (1R,6S)-1,6-Dihydroxycyclohexa-2,4-diene-1-carboxylate. Benzoate + NADPH + H+ + Oxygen <=> (1R,6S)-1,6-Dihydroxycyclohexa-2,4-diene-1-carboxylate + NADP+ (R05622, EC 1.14.12.10). Catalysed by benzoate/toluate 1,2-dioxygenase subunit alpha: benA; benzoate/toluate 1,2-dioxygenase subunit beta: benB; benzoate/toluate 1,2-dioxygenase reductase component: benC.
- Methylamine <=> Formaldehyde. Methylamine + H2O + 2 Amicyanin <=> Formaldehyde + Ammonia + 2 Reduced amicyanin + 2 H+ (R00606, EC 1.4.9.1). Catalysed by quinohemoprotein amine dehydrogenase: peaA (PZ739_15150); methylamine dehydrogenase light chain: PZ739_16415; methylamine dehydrogenase heavy chain: PZ739_16400.
- Formaldehyde <=> Formate. Formaldehyde + NAD+ + H2O <=> Formate + NADH + H+ (R00604, EC 1.2.1.46). Catalysed by glutathione-independent formaldehyde dehydrogenase: fdhA (PZ739_01670).
- S-(Hydroxymethyl)glutathione <=> S-Formylglutathione. S-(Hydroxymethyl)glutathione + NAD+ <=> S-Formylglutathione + NADH + H+ (R06983, EC 1.1.1.284). Catalysed by S-(hydroxymethyl)glutathione dehydrogenase / alcohol dehydrogenase: PZ739_05780.
- S-Formylglutathione <=> Formate. S-Formylglutathione + H2O <=> Formate + Glutathione (R00527, EC 3.1.2.12). Catalysed by S-formylglutathione hydrolase: fghA (PZ739_05785).
- Methylamine <=> N-Methyl-L-glutamate. Methylamine + L-Glutamate <=> Ammonia + N-Methyl-L-glutamate (R01586, EC 2.1.1.21). Catalysed by methylamine---glutamate N-methyltransferase subunit A: PZ739_16295; methylamine---glutamate N-methyltransferase subunit B: PZ739_16290; methylamine---glutamate N-methyltransferase subunit C: PZ739_16285.
- Toluene <=> o-Cresol. Toluene + Oxygen + NADH + H+ <=> o-Cresol + NAD+ + H2O (R03560, EC 1.14.13.243). Catalysed by phenol/toluene 2-monooxygenase (NADH) P3/A3: PZ739_17300; phenol/toluene 2-monooxygenase (NADH) P1/A1: PZ739_17310; phenol/toluene 2-monooxygenase (NADH) P2/A2: PZ739_17305; phenol/toluene 2-monooxygenase (NADH) P4/A4: PZ739_17295; phenol/toluene 2-monooxygenase (NADH) P5/A5: PZ739_17290; phenol/toluene 2-monooxygenase (NADH) P0/A0: PZ739_17315.
- o-Cresol <=> 2,3-Dihydroxytoluene. o-Cresol + Oxygen + NADH + H+ <=> 2,3-Dihydroxytoluene + NAD+ + H2O (R03608, EC 1.14.13.243). Catalysed by phenol/toluene 2-monooxygenase (NADH) P3/A3: PZ739_17300; phenol/toluene 2-monooxygenase (NADH) P1/A1: PZ739_17310; phenol/toluene 2-monooxygenase (NADH) P2/A2: PZ739_17305; phenol/toluene 2-monooxygenase (NADH) P4/A4: PZ739_17295; phenol/toluene 2-monooxygenase (NADH) P5/A5: PZ739_17290; phenol/toluene 2-monooxygenase (NADH) P0/A0: PZ739_17315.
- D-Gluconic acid <=> 6-Phospho-D-gluconate. ATP + D-Gluconic acid <=> ADP + 6-Phospho-D-gluconate (R01737, EC 2.7.1.12). Catalysed by gluconokinase: PZ739_14865.
- D-Gluconic acid <=> 2-Keto-D-gluconic acid. D-Gluconic acid + NADP+ <=> 2-Keto-D-gluconic acid + NADPH + H+ (R01739, EC 1.1.1.215). Catalysed by glyoxylate/hydroxypyruvate/2-ketogluconate reductase: PZ739_23575.
- 2-Keto-D-gluconic acid <=> 6-Phospho-2-dehydro-D-gluconate. ATP + 2-Keto-D-gluconic acid <=> ADP + 6-Phospho-2-dehydro-D-gluconate (R02658, EC 2.7.1.13). Catalysed by dehydrogluconokinase: PZ739_14635.
- D-Gluconic acid <=> 2-Keto-D-gluconic acid. D-Gluconic acid + FAD <=> 2-Keto-D-gluconic acid + FADH2 (R01741, EC 1.1.99.3). Catalysed by gluconate 2-dehydrogenase alpha chain: PZ739_14655; gluconate 2-dehydrogenase gamma chain: PZ739_14660; gluconate 2-dehydrogenase (acceptor) , cytochrome c subunit: PZ739_14650, PZ739_16010.
- L-Aspartate 4-semialdehyde <=> (2S,4S)-4-Hydroxy-2,3,4,5-tetrahydrodipicolinate. L-Aspartate 4-semialdehyde + Pyruvate <=> (2S,4S)-4-Hydroxy-2,3,4,5-tetrahydrodipicolinate + H2O (R10147, EC 4.3.3.7). Catalysed by 4-hydroxy-tetrahydrodipicolinate synthase: PZ739_07885, PZ739_17860, PZ739_21305, dapA (PZ739_21510).
- 2-Oxohept-3-enedioate <=> 2,4-Dihydroxyhept-2-enedioate. 2-Oxohept-3-enedioate + H2O <=> 2,4-Dihydroxyhept-2-enedioate (R04132, EC 4.2.1.-). Catalysed by 2-oxo-hept-3-ene-1,7-dioate hydratase: hpaH (PZ739_17760).
- 3-Hydroxypimeloyl-CoA <=> 3-Oxopimeloyl-CoA. 3-Hydroxypimeloyl-CoA + NAD+ <=> 3-Oxopimeloyl-CoA + NADH + H+ (R05305, EC 1.1.1.35). Catalysed by 3-hydroxyacyl-CoA dehydrogenase / enoyl-CoA hydratase / 3-hydroxybutyryl-CoA epimerase / enoyl-CoA isomerase: fadB; 3-hydroxyacyl-CoA dehydrogenase: PZ739_11215.
- 3-Oxopimeloyl-CoA <=> Glutaryl-CoA. 3-Oxopimeloyl-CoA + CoA <=> Glutaryl-CoA + Acetyl-CoA (R05586, EC 2.3.1.16). Catalysed by acetyl-CoA acyltransferase: PZ739_11210, PZ739_11750, PZ739_11770, fadA.
- Xanthine <=> Urate. Xanthine + NAD+ + H2O <=> Urate + NADH + H+ (R02103, EC 1.17.1.4). Catalysed by xanthine dehydrogenase YagR molybdenum-binding subunit: PZ739_12245; xanthine dehydrogenase YagS FAD-binding subunit: PZ739_12250; xanthine dehydrogenase small subunit: xdhA (PZ739_19940); xanthine dehydrogenase large subunit: xdhB (PZ739_19945); xanthine dehydrogenase YagT iron-sulfur-binding subunit: PZ739_12255.
- 5-Hydroxyisourate <=> 5-Hydroxy-2-oxo-4-ureido-2,5-dihydro-1H-imidazole-5-carboxylate. 5-Hydroxyisourate + H2O <=> 5-Hydroxy-2-oxo-4-ureido-2,5-dihydro-1H-imidazole-5-carboxylate (R06601, EC 3.5.2.17). Catalysed by 5-hydroxyisourate hydrolase: uraH (PZ739_19985).
- (S)-Allantoin <=> Allantoate. (S)-Allantoin + H2O <=> Allantoate (R02425, EC 3.5.2.5). Catalysed by allantoinase: puuE (PZ739_19990).
- Urea <=> HCO3- + Ammonia. Urea + 2 H2O <=> HCO3- + 2 Ammonia (R13420, EC 3.5.1.5). Catalysed by urease subunit alpha: ureC (PZ739_12450); urease subunit beta: PZ739_12445; urease subunit gamma: PZ739_12440.
- Ammonia <=> L-Glutamine. ATP + L-Glutamate + Ammonia <=> ADP + Orthophosphate + L-Glutamine (R00253, EC 6.3.1.2). Catalysed by glutamine synthetase: PZ739_13615, glnT (PZ739_16300), PZ739_18805, PZ739_20535, PZ739_21025, glnA (PZ739_25935), PZ739_26695, PZ739_26700, PZ739_27255.
- (S)-Ureidoglycine <=> (S)-Ureidoglycolate. (S)-Ureidoglycine + H2O <=> (S)-Ureidoglycolate + Ammonia (R05554, EC 3.5.3.26). Catalysed by (S)-ureidoglycine aminohydrolase: PZ739_15540.
- (S)-Allantoin <=> (R)(-)-Allantoin (R03925, EC 5.1.99.3). Catalysed by allantoin racemase: PZ739_20125.
- Acrylic acid <=> Propenoyl-CoA. Acetyl-CoA + Acrylic acid <=> Acetate + Propenoyl-CoA (R05509, EC 2.8.3.12). Catalysed by glutaconate CoA-transferase, subunit B: PZ739_11720.
- Acrylic acid <=> Acrylamide. Acrylic acid + Ammonia <=> Acrylamide + H2O (R05551, EC 3.5.1.4). Catalysed by amidase: PZ739_11565, PZ739_12845, PZ739_15105, PZ739_16445.
- 3'-Phosphoadenylyl sulfate <=> Adenylyl sulfate. 3'-Phosphoadenylyl sulfate + H2O <=> Adenylyl sulfate + Orthophosphate (R00508, EC 3.1.3.7). Catalysed by 3'(2'), 5'-bisphosphate nucleotidase: cysQ (PZ739_01280).
- O-Succinyl-L-homoserine + Hydrogen sulfide <=> L-Homocysteine + Succinate (R01288, EC 2.5.1.48). Catalysed by cystathionine gamma-synthase: PZ739_16725.
- Hydrogen sulfide <=> Polysulfide. n Hydrogen sulfide + n Quinone <=> Polysulfide + n Hydroquinone (R10152, EC 1.8.5.4). Catalysed by sulfide:quinone oxidoreductase: PZ739_00040.
- 3-Oxoadipate <=> 3-Oxoadipyl-CoA. Succinyl-CoA + 3-Oxoadipate <=> Succinate + 3-Oxoadipyl-CoA (R02990, EC 2.8.3.6). Catalysed by 3-oxoadipate CoA-transferase, alpha subunit: PZ739_14385; 3-oxoadipate CoA-transferase, beta subunit: PZ739_14390.
- Thiosulfate <=> Sulfite. Thiosulfate + Cyanide ion <=> Sulfite + Thiocyanate (R01931, EC 2.8.1.1). Catalysed by thiosulfate/3-mercaptopyruvate sulfurtransferase: PZ739_12140, PZ739_25235, PZ739_26340; thiosulfate sulfurtransferase: glpE (PZ739_02055).
- Parapyruvate <=> Pyruvate. Parapyruvate <=> 2 Pyruvate (R00008, EC 4.1.3.17). Catalysed by 4-hydroxy-4-methyl-2-oxoglutarate aldolase: PZ739_17970.
- Carbamoyl phosphate <=> Ammonia + CO2. ATP + Ammonia + HCO3- <=> ADP + Carbamoyl phosphate + H2O (R00150, EC 2.7.2.2). Catalysed by carbamate kinase: arcC (PZ739_04940).
- D-Glucose 1-phosphate <=> UDP-glucose. UTP + D-Glucose 1-phosphate <=> Diphosphate + UDP-glucose (R00289, EC 2.7.7.9). Catalysed by UTP--glucose-1-phosphate uridylyltransferase: galU (PZ739_06905), galU (PZ739_18095).
- UDP-glucose <=> UDP-glucuronate. UDP-glucose + H2O + 2 NAD+ <=> UDP-glucuronate + 2 NADH + 2 H+ (R00286, EC 1.1.1.22). Catalysed by UDPglucose 6-dehydrogenase: PZ739_18100.
